AGORA2 Acinetobacter haemolyticus TG21157: Pyrimidine synthesis
Organism: Acinetobacter haemolyticus TG21157
9 reactions and 19 genes.

1. Carbamoyl-Phosphate Synthase (Glutamine-Hydrolysing), EC 6.3.5.5
   2 ATP + L-glutamine + H2O + Bicarbonate -> 2 ADP + Carbamoyl phosphate + L-glutamate + 2 H+ + phosphate  (cytosol)
   Genes: 1221299.3.2116_4.peg or 1221299.3.2117_1.peg

2. aspartate carbamoyltransferase, EC 2.1.3.2
   L-aspartate + Carbamoyl phosphate -> N-Carbamoyl-L-aspartate + H+ + phosphate  (cytosol)
   Genes: 1221299.3.1686_5.peg

3. Dihydroorotase, EC 3.5.2.3
   (S)-dihydroorotate + H2O <-> N-Carbamoyl-L-aspartate + H+  (cytosol)
   Genes: 1221299.3.1687_6.peg or 1221299.3.2155_6.peg or 1221299.3.341_6.peg

4. CTP Synthase (Glutamine), EC 6.3.4.2
   ATP + L-glutamine + H2O + UTP -> ADP + CTP + L-glutamate + 2 H+ + phosphate  (cytosol)
   Genes: 1221299.3.1704_19.peg

5. dihydoorotic acid dehydrogenase (quinone8), EC 1.3.5.2
   (S)-dihydroorotate + Ubiquinone-8 -> Orotate + Ubiquinol-8  (cytosol)
   Genes: 1221299.3.1748_7.peg

6. Orotidine-5-phosphate pyrophosphate phosphoribosyltransferase, EC 2.4.2.10
   Orotate + 5-Phospho-alpha-D-ribose 1-diphosphate -> Orotidine 5-phosphate + Diphosphate  (cytosol)
   Genes: 1221299.3.1_13.peg

7. Orotidine-5-Phosphate Decarboxylase, EC 4.1.1.23
   H+ + Orotidine 5-phosphate -> CO2 + UMP  (cytosol)
   Genes: 1221299.3.439_14.peg

8. dihydroorotic acid (menaquinone-8), EC 1.3.5.2
   (S)-dihydroorotate + Menaquinone 8 -> Menaquinol 8 + Orotate  (cytosol)
   Genes: 1221299.3.1748_7.peg

9. yUMP synthetase, EC 4.2.1.70
   alpha-D-Ribose 5-phosphate + uracil <-> H2O + Pseudouridine 5-phosphate  (cytosol)
   Genes: (B795_RS0112860 and (B795_RS0104815 or B795_RS0110880)) or ((B795_RS0109965 or B795_RS0109530) and B795_RS0115085 and B795_RS0104920 and unknown gene and B795_RS0113215 and B795_RS0105755)